TRUNC_070 (petemeng/metagenomics-best-practices): pyruvate fermentation to butanol II (engineered)
Organism: an organism or community that the file does not name
42 reactions and 3 genes.

reaction | equation | compartment | EC | gene rule | PMID
Succinyl-CoA:acetyl-CoA C-acyltransferase | CoA + 3-Oxoadipyl-CoA -> Acetyl-CoA + Succinyl-CoA | cytosol | 2.3.1.16, 2.3.1.9 | TRUNC_070__k141_18579_16 or TRUNC_070__k141_56029_11 | -
Acetyl-CoA:acetyl-CoA C-acetyltransferase | 2 Acetyl-CoA <-> CoA + Acetoacetyl-CoA | cytosol | 2.3.1.16, 2.3.1.9 | TRUNC_070__k141_18579_16 or TRUNC_070__k141_56029_11 | -
(S)-3-Hydroxybutanoyl-CoA:NAD+ oxidoreductase | NAD + (S)-3-Hydroxybutyryl-CoA <-> H+ + NADH + Acetoacetyl-CoA | cytosol | 1.1.1.35 | TRUNC_070__k141_18579_15 | -
acetyl-CoA:propanoyl-CoA 2-C-acetyltransferase | Acetyl-CoA + Propionyl-CoA <-> CoA + 2-Methylacetoacetyl-CoA | cytosol | 2.3.1.16, 2.3.1.9 | TRUNC_070__k141_18579_16 or TRUNC_070__k141_56029_11 | -
butanoyl-CoA:acetyl-CoA C-butanoyltransferase | Acetyl-CoA + Butyryl-CoA <-> CoA + 3-Oxohexanoyl-CoA | cytosol | 2.3.1.16, 2.3.1.9 | TRUNC_070__k141_18579_16 or TRUNC_070__k141_56029_11 | -
(S)-Hydroxyhexanoyl-CoA:NAD+ oxidoreductase | NAD + (S)-Hydroxyhexanoyl-CoA <-> H+ + NADH + 3-Oxohexanoyl-CoA | cytosol | 1.1.1.35 | TRUNC_070__k141_18579_15 | -
Octanoyl-CoA:acetyl-CoA C-acyltransferase | Acetyl-CoA + Octanoyl-CoA <-> CoA + 3-Oxodecanoyl-CoA | cytosol | 2.3.1.16, 2.3.1.9 | TRUNC_070__k141_18579_16 or TRUNC_070__k141_56029_11 | -
(S)-Hydroxydecanoyl-CoA:NAD+ oxidoreductase | NAD + (S)-Hydroxydecanoyl-CoA <-> H+ + NADH + 3-Oxodecanoyl-CoA | cytosol | 1.1.1.35 | TRUNC_070__k141_18579_15 | -
myristoyl-CoA:acetylCoA C-myristoyltransferase | Acetyl-CoA + Myristoyl-CoA <-> CoA + 3-Oxopalmitoyl-CoA | cytosol | 2.3.1.16, 2.3.1.9 | TRUNC_070__k141_18579_16 or TRUNC_070__k141_56029_11 | -
(S)-3-Hydroxyhexadecanoyl-CoA:NAD+ oxidoreductase | NAD + (S)-3-Hydroxyhexadecanoyl-CoA <-> H+ + NADH + 3-Oxopalmitoyl-CoA | cytosol | 1.1.1.35 | TRUNC_070__k141_18579_15 | -
Decanoyl-CoA:acetyl-CoA C-acyltransferase | Acetyl-CoA + Decanoyl-CoA <-> CoA + 3-Oxododecanoyl-CoA | cytosol | 2.3.1.16, 2.3.1.9 | TRUNC_070__k141_18579_16 or TRUNC_070__k141_56029_11 | -
(S)-3-Hydroxydodecanoyl-CoA:NAD+ oxidoreductase | NAD + (S)-3-Hydroxydodecanoyl-CoA <-> H+ + NADH + 3-Oxododecanoyl-CoA | cytosol | 1.1.1.35 | TRUNC_070__k141_18579_15 | -
Hexanoyl-CoA:acetyl-CoA C-acyltransferase | Acetyl-CoA + Hexanoyl-CoA <-> CoA + 3-Oxooctanoyl-CoA | cytosol | 2.3.1.16, 2.3.1.9 | TRUNC_070__k141_18579_16 or TRUNC_070__k141_56029_11 | -
(S)-Hydroxyoctanoyl-CoA:NAD+ oxidoreductase | NAD + (S)-Hydroxyoctanoyl-CoA <-> H+ + NADH + 3-Oxooctanoyl-CoA | cytosol | 1.1.1.35 | TRUNC_070__k141_18579_15 | -
rxn03796 | CoA + Benzoyl acetyl-CoA <-> H+ + Acetyl-CoA + Benzoyl-CoA | cytosol | 2.3.1.16, 2.3.1.9 | TRUNC_070__k141_18579_16 or TRUNC_070__k141_56029_11 | -
Acyl-CoA:acetyl-CoA C-acyltransferase | Acetyl-CoA + Acyl-CoA <-> CoA + 3-Oxoacyl-CoA | cytosol | 2.3.1.16, 2.3.1.9 | TRUNC_070__k141_18579_16 or TRUNC_070__k141_56029_11 | -
(3S)-3-Hydroxyacyl-CoA:NAD+ oxidoreductase | NAD + (S)-3-Hydroxyacyl-CoA <-> H+ + NADH + 3-Oxoacyl-CoA | cytosol | 1.1.1.35 | TRUNC_070__k141_18579_15 | -
Lauroyl-CoA:acetyl-CoA C-acyltransferase | Acetyl-CoA + Lauroyl-CoA <-> CoA + 3-Oxotetradecanoyl-CoA | cytosol | 2.3.1.16, 2.3.1.9 | TRUNC_070__k141_18579_16 or TRUNC_070__k141_56029_11 | -
(S)-3-Hydroxytetradecanoyl-CoA:NAD+ oxidoreductase | H+ + NADH + 3-Oxotetradecanoyl-CoA -> NAD + (S)-3-Hydroxytetradecanoyl-CoA | cytosol | 1.1.1.35 | TRUNC_070__k141_18579_15 | -
rxn07681 | Acetyl-CoA + OPC6-CoA <-> CoA + 3-Oxo-OPC8-CoA | cytosol | 2.3.1.16, 2.3.1.9 | TRUNC_070__k141_18579_16 or TRUNC_070__k141_56029_11 | -
rxn07680 | NAD + 3-Hydroxy-OPC8-CoA <-> H+ + NADH + 3-Oxo-OPC8-CoA | cytosol | 1.1.1.35 | TRUNC_070__k141_18579_15 | -
rxn07685 | Acetyl-CoA + OPC4-CoA <-> CoA + 3-Oxo-OPC6-CoA | cytosol | 2.3.1.16, 2.3.1.9 | TRUNC_070__k141_18579_16 or TRUNC_070__k141_56029_11 | -
rxn07684 | NAD + 3-Hydroxy-OPC6-CoA <-> H+ + NADH + 3-Oxo-OPC6-CoA | cytosol | 1.1.1.35 | TRUNC_070__k141_18579_15 | -
rxn07689 | Acetyl-CoA + (+)-7-Isojasmonic acid CoA <-> CoA + 3-Oxo-OPC4-CoA | cytosol | 2.3.1.16, 2.3.1.9 | TRUNC_070__k141_18579_16 or TRUNC_070__k141_56029_11 | -
rxn07688 | NAD + 3-Hydroxy-OPC4-CoA <-> H+ + NADH + 3-Oxo-OPC4-CoA | cytosol | 1.1.1.35 | TRUNC_070__k141_18579_15 | -
rxn07727 | Acetyl-CoA + (4Z,7Z,10Z,13Z,16Z,19Z)-Docosahexaenoyl-CoA <-> CoA + (6Z,9Z,12Z,15Z,18Z,21Z)-3-Oxotetracosahexa-6,9,12,15,18,21-enoyl-CoA | cytosol | 2.3.1.16, 2.3.1.9 | TRUNC_070__k141_18579_16 or TRUNC_070__k141_56029_11 | -
rxn07743 | Acetyl-CoA + (4Z,7Z,10Z,13Z,16Z)-Docosapentaenoyl-CoA <-> CoA + (6Z,9Z,12Z,15Z,18Z)-3-Oxotetracosapenta-6,9,12,15,18-enoyl-CoA | cytosol | 2.3.1.16, 2.3.1.9 | TRUNC_070__k141_18579_16 or TRUNC_070__k141_56029_11 | -
7-methyl-3-oxo-6-octenoyl-CoA:acetyl-CoA C-acyltransferase | CoA + 7-Methyl-3-oxo-6-octenoyl-CoA <-> Acetyl-CoA + 5-Methylhex-4-enoyl-CoA | cytosol | 2.3.1.16, 2.3.1.9 | TRUNC_070__k141_18579_16 or TRUNC_070__k141_56029_11 | -
3-methylcrotonyl-CoA:acetyl-CoA C-acyltransferase | CoA + 5-Methyl-3-oxo-4-hexenoyl-CoA <-> H+ + Acetyl-CoA + Dimethylacryloyl-CoA | cytosol | 2.3.1.16, 2.3.1.9 | TRUNC_070__k141_18579_16 or TRUNC_070__k141_56029_11 | -
(S)-3-Hydroxybutanoyl-CoA hydro-lyase | (S)-3-Hydroxybutyryl-CoA <-> H2O + Crotonyl-CoA | cytosol | 4.2.1.150 | - | -
(3R)-3-Hydroxybutanoyl-CoA hydro-lyase | (R)-3-Hydroxybutanoyl-CoA <-> H2O + Crotonyl-CoA | cytosol | 4.2.1.150 | - | -
rxn03874 | H+ + H2O + Crotonyl-CoA <-> 3-Hydroxybutanoyl-CoA | cytosol | 4.2.1.150 | - | -
3alpha,7alpha,24-trihydroxy-5beta-cholestanoyl-CoA:NAD+ oxidoreductase | NAD + 3alpha,7alpha,24-Trihydroxy-5beta-cholestanoyl-CoA <-> H+ + NADH + 3alpha,7alpha-Dihydroxy-5beta-24-oxocholestanoyl-CoA | cytosol | 1.1.1.35 | TRUNC_070__k141_18579_15 | -
acetyl-CoA C-acyltransferase, putative / 3-ketoacyl-CoA thiolase, putative | CoA + 3alpha,7alpha-Dihydroxy-5beta-24-oxocholestanoyl-CoA -> Propionyl-CoA + Chenodeoxyglycocholoyl-CoA | cytosol | 2.3.1.16, 2.3.1.9 | TRUNC_070__k141_18579_16 or TRUNC_070__k141_56029_11 | -
3alpha,7alpha,12alpha,24-tetrahydroxy-5beta-cholestanoyl-CoA:NAD+ oxidoreductase | NAD + 3alpha,7alpha,12alpha,24-Tetrahydroxy-5beta-cholestanoyl-CoA <-> H+ + NADH + 3alpha,7alpha,12alpha-Trihydroxy-5beta-24-oxocholestanoyl-CoA | cytosol | 1.1.1.35 | TRUNC_070__k141_18579_15 | -
3alpha,7alpha,12alpha,24-tetrahydroxy-5beta-cholestanoyl-CoA:NAD+ oxidoreductase | NAD + (24R,25R)-3alpha,7alpha,12alpha,24-Tetrahydroxy-5beta-cholestan-26- oyl-CoA <-> H+ + NADH + 3alpha,7alpha,12alpha-Trihydroxy-5beta-24-oxocholestanoyl-CoA | cytosol | 1.1.1.35 | TRUNC_070__k141_18579_15 | -
(3S)-3-Hydroxyacyl-CoA:NAD+ oxidoreductase | NAD + (Hydroxymethylphenyl)succinyl-CoA <-> H+ + NADH + Benzoylsuccinyl-CoA | cytosol | 1.1.1.35 | TRUNC_070__k141_18579_15 | -
(S)-3-hydroxyacyl-CoA:NAD+ oxidoreductase | H+ + NADH + 3-Oxoadipyl-CoA -> NAD + (3S)-3-Hydroxyadipyl-CoA | cytosol | 1.1.1.35 | TRUNC_070__k141_18579_15 | -
3-hydroxy-5-methylhex-4-enoyl-CoA:NAD+ oxidoreductase | NAD + 3-Hydroxy-5-methylhex-4-enoyl-CoA <-> H+ + NADH + 5-Methyl-3-oxo-4-hexenoyl-CoA | cytosol | 1.1.1.35 | TRUNC_070__k141_18579_15 | -
3-hydroxyacyl-CoA dehydrogenase (3-oxooctadecanoyl-CoA) | NAD + (S)-3-Hydroxyoctadecanoyl-CoA -> H+ + NADH + 3-Oxostearoyl-CoA | cytosol | 1.1.1.35 | TRUNC_070__k141_18579_15 | -
3-ketoacyl-CoA thiolase | CoA + 3-Oxostearoyl-CoA -> H+ + Acetyl-CoA + Palmitoyl-CoA | cytosol | 2.3.1.16, 2.3.1.9 | TRUNC_070__k141_18579_16 or TRUNC_070__k141_56029_11 | -
3-Hydroxy-2-methylpropanoate:NAD+ oxidoreductase | NAD + (2R)-3-hydroxy-2-methylpropanoate <-> H+ + NADH + (2S)-2-methyl-3-oxopropanoate | cytosol | 1.1.1.35 | TRUNC_070__k141_18579_15 | -